AGORA2 Escherichia coli KTE45: CoA synthesis
Organism: Escherichia coli KTE45
13 reactions and 11 genes.

1. ATP:Pantothenate 4-Phosphotransferase (r0578), EC 2.7.1.33
   ATP + pantetheine <=> ADP + H+ + Pantetheine 4-phosphate  (cytosol)
   Genes: 1169362.3.143_7.peg

2. Phosphopantetheine Adenylyltransferase (Ec 2.7.7.3) (PTPAT)
   ATP + H+ + Pantetheine 4-phosphate => Dephospho-CoA + Diphosphate  (cytosol)
   Genes: 1169362.3.4384_15.peg

3. Dephospho Coenzyme A Kinase (DPCOAK), EC 2.7.1.24
   ATP + Dephospho-CoA => ADP + CoA + H+  (cytosol)
   Genes: 1169362.3.692_12.peg

4. 2 dehydropantoate formaldehyde lyase 3 methyl 2 oxobutanoate forming (2DHPL)
   2-Dehydropantoate <=> 3-methyl-2-oxobutanoate + formaldehyde  (cytosol)
   Genes: WGK_RS21875

5. 3-methyl-2-oxobutanoate hydroxymethyltransferase (MOHMT), EC 2.1.2.11
   3-methyl-2-oxobutanoate + H2O + 5,10-Methylenetetrahydrofolate => 2-Dehydropantoate + 5,6,7,8-Tetrahydrofolate  (cytosol)
   Genes: 1169362.3.728.peg

6. 2-dehydropantoate 2-reductase (DPR), EC 1.1.1.169
   2-Dehydropantoate + H+ + NADPH => NADP+ + (R)-Pantoate  (cytosol)
   Genes: 1169362.3.1005.peg

7. pantothenate synthase (PANTS), EC 6.3.2.1
   beta-alanine + ATP + (R)-Pantoate => AMP + H+ + (R)-Pantothenate + Diphosphate  (cytosol)
   Genes: 1169362.3.727.peg

8. Pantothenate Kinase (PNTK), EC 2.7.1.33
   ATP + (R)-Pantothenate => D-4-Phosphopantothenate + ADP + H+  (cytosol)
   Genes: 1169362.3.143_7.peg

9. Phosphopantothenate-Cysteine Ligase (PPNCL3), EC 6.3.2.-, 6.3.2.5
   D-4-Phosphopantothenate + ATP + L-cysteine => N-((R)-4-Phosphopantothenoyl)-L-cysteine + AMP + H+ + Diphosphate  (cytosol)
   Genes: WGK_RS01770

10. Phosphopantothenoylcysteine Decarboxylase (PPCDC), EC 4.1.1.36
   N-((R)-4-Phosphopantothenoyl)-L-cysteine + H+ => CO2 + Pantetheine 4-phosphate  (cytosol)
   Genes: 1169362.3.4389.peg

11. (R)-4-Phosphopantothenate:L-Cysteine Ligase Ec:6.3.2.5 (r0671)
   D-4-Phosphopantothenate + CTP + L-cysteine => N-((R)-4-Phosphopantothenoyl)-L-cysteine + CMP + H+ + Diphosphate  (cytosol)
   Genes: 1169362.3.4389.peg

12. acyl-carrier protein synthase (ACPS1), EC 2.7.8.7
   apoprotein + CoA => acyl carrier protein + H+ + adenosine 3,5-bismonophosphate(4-)  (cytosol)
   Genes: WGK_RS07275

13. [acyl-carrier-protein] phosphodiesterase (ACPpds), EC 3.1.4.14
   acyl carrier protein + H2O => apoprotein + H+ + Pantetheine 4-phosphate  (cytosol)
   Genes: WGK_RS18005

Genes: WGK_RS21875, WGK_RS07275, WGK_RS18005, 1169362.3.692_12.peg, 1169362.3.1005.peg, 1169362.3.728.peg, 1169362.3.727.peg, 1169362.3.143_7.peg, 1169362.3.4389.peg, WGK_RS01770, 1169362.3.4384_15.peg